Lipopolysaccharide biosynthesis in Methylocystis bryophila
Subsystem of mbry_drift_model_from_modelseed (xinlia/BuildGEM), a genome-scale metabolic model of Methylocystis bryophila. It holds 12 reactions and 12 genes.
The model file names no subsystems; reactions are grouped by the subsystem or pathway that their identifiers have in BiGG, VMH, KEGG or MetaCyc, so a group may be only a fragment of its pathway.

1. ATP:D-glycero-beta-D-manno-heptose 7-phosphate 1-phosphotransferase, EC 2.7.1.167
   ATP + D-Glycero-D-manno-heptose7-phosphate -> ADP + H+ + D-Glycero-D-manno-heptose1-7-bisphosphate  (cytosol)
   Genes: BDV37709.1 or BDV37709.1

2. D-glycero-beta-D-manno-heptose 1,7-bisphosphate 7-phosphohydrolase, EC 3.1.3.82
   H2O + D-Glycero-D-manno-heptose1-7-bisphosphate -> Phosphate + D-Glycero-D-manno-heptose1-phosphate  (cytosol)
   Genes: BDV38771.1

3. ATP:D-glycero-beta-D-manno-heptose 1-phosphate adenylyltransferase, EC 2.7.7.70
   ATP + D-Glycero-D-manno-heptose1-phosphate -> PPi + ADP-D-glycero-D-manno-heptose  (cytosol)
   Genes: BDV37709.1 or BDV37709.1

4. ADP-D-glycero-D-manno-heptose 6-epimerase, EC 5.1.3.20
   ADP-D-glycero-D-manno-heptose <-> ADP-L-glycero-D-manno-heptose  (cytosol)
   Genes: BDV38770.1

5. CTP:3-deoxy-D-manno-octulosonate cytidylyltransferase, EC 2.7.7.38
   CTP + KDO -> PPi + H+ + CMP-KDO  (cytosol)
   Genes: BDV40228.1

6. CMP-3-deoxy-D-manno-oct-2-ulosonate:(KDO)-lipid IVA 3-deoxy-D-manno-oct-2-ulosonate transferase, EC 2.4.99.13
   CMP-KDO + KDO-lipid IV(A) <-> CMP + H+ + kdo2-lipid iva  (cytosol)
   Genes: BDV37996.1

7. CMP-3-deoxy-D-manno-oct-2-ulosonate:lipid IVA 3-deoxy-D-manno-oct-2-ulosonate transferase, EC 2.4.99.12
   CMP-KDO + Lipid IV(A) <-> CMP + H+ + KDO-lipid IV(A)  (cytosol)
   Genes: BDV37996.1

8. (R)-3-Hydroxytetradecanoly-[acyl-carrier-protein]:UDP-N-acetyl-glucosamine 3-O-(3-hydroxytetradecanoyl)transferase, EC 2.3.1.129
   UDP-N-acetylglucosamine + H+ + HMA -> UDP-3-O-(beta-hydroxymyristoyl)-N-acetylglucosamine + ACP  (cytosol)
   Genes: BDV39372.1 or BDV38725.1 or BDV38271.1

9. UDP-3-O-[(3R)-3-hydroxymyristoyl]-N-acetylglucosamine amidohydrolase, EC 3.5.1.108
   H2O + UDP-3-O-(beta-hydroxymyristoyl)-N-acetylglucosamine <-> Acetate + UDP-3-O-(beta-hydroxymyristoyl)-D-glucosamine  (cytosol)
   Genes: BDV37833.1

10. (3R)-3-hydroxymyristoyl-[acyl-carrier protein]:UDP-3-O-[(3R)-3-hydroxymyristoyl]-alpha-D-glucosamine N-acetyltransferase, EC 2.3.1.191
   UDP-3-O-(beta-hydroxymyristoyl)-D-glucosamine + HMA -> UDP-2,3-bis(3-hydroxytetradecanoyl)glucosamine + ACP  (cytosol)
   Genes: BDV39370.1

11. UDP-2,3-bis(3-hydroxytetradecanoyl)glucosamine:2,3-bis-(3-hydroxytetradecanoyl)-alpha-D-glucosaminyl-1-phosphate 2,3-bis(3-hydroxytetradecanoyl)-glucosaminyltransferase, EC 2.4.1.182
   UDP-2,3-bis(3-hydroxytetradecanoyl)glucosamine + Lipid X <-> UDP + Lipid A disaccharide  (cytosol)
   Genes: BDV39373.1

12. ATP:2,3,2',3'-tetrakis(3-hydroxytetradecanoyl)-D-glucosaminyl-beta-D-1,6-glucosaminyl-alpha-phosphate 4-O'-phosphotransferase, EC 2.7.1.130
   ATP + Lipid A disaccharide -> ADP + H+ + Lipid IV(A)  (cytosol)
   Genes: BDV37997.1